Pyrimidine synthesis in Campylobacter coli 2553
Subsystem of AGORA2 Campylobacter coli 2553, a genome-scale metabolic model of Campylobacter coli 2553, version 2.01. It holds 9 reactions and 13 genes.

1. Carbamoyl-Phosphate Synthase (Glutamine-Hydrolysing) (CBPS), EC 6.3.5.5
   2 ATP + L-glutamine + H2O + Bicarbonate → 2 ADP + Carbamoyl phosphate + L-glutamate + 2 H+ + phosphate  (cytosol)
   Genes: 887316.3.1058_1.peg or 887316.3.984_4.peg
   Rhea 18636; KEGG R00575; MetaNetX MNXR96485

2. aspartate carbamoyltransferase (ASPCT), EC 2.1.3.2
   L-aspartate + Carbamoyl phosphate → N-Carbamoyl-L-aspartate + H+ + phosphate  (cytosol)
   Genes: 887316.3.771_5.peg
   Rhea 20016; KEGG R01397; MetaNetX MNXR96080

3. Dihydroorotase (DHORTS), EC 3.5.2.3
   (S)-dihydroorotate + H2O ⇌ N-Carbamoyl-L-aspartate + H+  (cytosol)
   Genes: 887316.3.1367_6.peg or 887316.3.665_6.peg
   Rhea 24299; KEGG R01993; MetaNetX MNXR97428

4. CTP Synthase (Glutamine) (CTPS2), EC 6.3.4.2
   ATP + L-glutamine + H2O + UTP → ADP + CTP + L-glutamate + 2 H+ + phosphate  (cytosol)
   Genes: 887316.3.1416_19.peg
   Rhea 26429; KEGG R00573; MetaNetX MNXR96945

5. dihydoorotic acid dehydrogenase (quinone8) (DHORD2), EC 1.3.5.2
   (S)-dihydroorotate + Ubiquinone-8 → Orotate + Ubiquinol-8  (cytosol)
   Genes: 887316.3.1781_7.peg
   MetaNetX MNXR68704

6. Orotidine-5-phosphate pyrophosphate phosphoribosyltransferase (OROTPT), EC 2.4.2.10
   Orotate + 5-Phospho-alpha-D-ribose 1-diphosphate → Orotidine 5-phosphate + Diphosphate  (cytosol)
   Genes: 887316.3.887_13.peg
   MetaNetX MNXR69599

7. Orotidine-5-Phosphate Decarboxylase (OMPDC), EC 4.1.1.23
   H+ + Orotidine 5-phosphate → CO2 + UMP  (cytosol)
   Genes: 887316.3.154_14.peg
   Rhea 11599; KEGG R00965; MetaNetX MNXR102190

8. dihydroorotic acid (menaquinone-8) (DHORD5), EC 1.3.5.2
   (S)-dihydroorotate + Menaquinone 8 → Menaquinol 8 + Orotate  (cytosol)
   Genes: 887316.3.1781_7.peg
   MetaNetX MNXR26702

9. yUMP synthetase (YUMPS), EC 4.2.1.70
   alpha-D-Ribose 5-phosphate + uracil ⇌ H2O + Pseudouridine 5-phosphate  (cytosol)
   Genes: (CCO106_RS03505 and CCO106_RS05735) or (FOC43_RS07210 and unknown gene and CCO106_RS06500 and unknown genes
   MetaNetX MNXR70083

Genes: 887316.3.771_5.peg, 887316.3.1058_1.peg, 887316.3.984_4.peg, 887316.3.1416_19.peg, 887316.3.1781_7.peg, 887316.3.1367_6.peg, 887316.3.665_6.peg, 887316.3.154_14.peg, 887316.3.887_13.peg, CCO106_RS03505, CCO106_RS05735, FOC43_RS07210, CCO106_RS06500